Path2Models BMID000000141601: Steroid degradation
Organism: Fluviicola taffensis (strain DSM 16823 / RW262 / RW262)
8 reactions and 2 genes.
The model assigns no subsystems; reactions are grouped by the KEGG pathway of their KEGG reaction, so a group may be only a fragment of its pathway. Arrows are two-way because the pipeline did not curate directions.

1. 4,5:9,10-diseco-3-hydroxy-5,9,17-trioxoandrosta-1(10),2-diene-4-oate hydrolase ( (2Z,4Z)-2-hydroxyhexa-2,4-dienoate-forming), EC 3.7.1.17
   H2O + 3-Hydroxy-5,9,17-trioxo-4,5:9,10-disecoandrosta-1(10),2-dien-4-oate <-> H(+) + 2-Hydroxy-cis-hex-2,4-dienoate + 9,17-dioxo-1,2,3,4,10,19-hexanorandrostan-5-oate  (intracellular)

2. 3,4-Dihydroxy-9,10-secoandrosta-1,3,5(10)-triene-9,17-dione:oxygen 4,5-oxidoreductase (decyclizing), EC 1.13.11.25
   H(+) + 3-Hydroxy-5,9,17-trioxo-4,5:9,10-disecoandrosta-1(10),2-dien-4-oate <-> 3,4-dihydroxy-9,10-secoandrosta-1,3,5(10)-triene-9,17-dione + dioxygen  (intracellular)

3. 3-hydroxy-9,10-secoandrosta-1,3,5(10)-triene-9,17-dione,FMNH2:oxygen oxidoreductase, EC 1.14.14.12
   H(+) + H2O + 3,4-dihydroxy-9,10-secoandrosta-1,3,5(10)-triene-9,17-dione + flavin mononucleotide <-> FMNH2 + dioxygen + 3-hydroxy-9,10-secoandrosta-1,3,5(10)-triene-9,17-dione  (intracellular)

4. R09885
   3-hydroxy-9,10-secoandrosta-1,3,5(10)-triene-9,17-dione <-> 9alpha-hydroxyandrosta-1,4-diene-3,17-dione  (intracellular)

5. androsta-1,4-diene-3,17-dione,NADH:oxygen oxidoreductase (9alpha-hydroxylating), EC 1.14.13.142
   H2O + 9alpha-hydroxyandrosta-1,4-diene-3,17-dione + NAD(+) <-> H(+) + NADH(2-) + androsta-1,4-diene-3,17-dione + dioxygen  (intracellular)
   Genes: MetaCyc_GHMH_2431_MONOMER

6. androstenedione:acceptor Delta1-oxidoreductase, EC 1.3.99.4
   androstenedione + an oxidized electron acceptor <-> AH2 + androsta-1,4-diene-3,17-dione  (intracellular)

7. 3-Oxo-5alpha-steroid:(acceptor) delta4-oxidoreductase, EC 1.3.99.5
   5alpha-androstane-3,17-dione + an oxidized electron acceptor <-> androstenedione + AH2  (intracellular)

8. Testosterone:NADP+ 17-oxidoreductase, EC 1.1.1.239, 1.1.1.51, 1.1.1.62, 1.1.1.63, 1.1.1.64
   H(+) + androstenedione + NADPH <-> testosterone + NADP(+)  (intracellular)
   Genes: MetaCyc_GHMH_3606_MONOMER

Genes: MetaCyc_GHMH_2431_MONOMER, MetaCyc_GHMH_3606_MONOMER